HOT1A3_2OrMore_gapfill_model_SEED_model (wosnat/HOT1A3-model): Folate biosynthesis
Organism: an organism or community that the file does not name
15 reactions and 14 genes.
The model file names no subsystems; reactions are grouped by the subsystem or pathway that their identifiers have in BiGG, VMH, KEGG or MetaCyc, so a group may be only a fragment of its pathway.

1. chorismate:L-glutamine aminotransferase, EC 2.6.1.85
   L-Glutamine + Chorismate <=> L-Glutamate + ADC  (cytosol_0)
   Genes: ACZ81_RS01915 or ACZ81_RS10125

2. 7,8-dihydropteroate:L-glutamate ligase (ADP-forming), EC 6.3.2.12, 6.3.2.17
   ATP + L-Glutamate + Dihydropteroate => ADP + Phosphate + H+ + Dihydrofolate  (cytosol_0)
   Genes: ACZ81_RS12280

3. Tetrahydrofolate:L-glutamate gamma-ligase (ADP-forming), EC 6.3.2.17
   ATP + L-Glutamate + Tetrahydrofolate => ADP + Phosphate + H+ + THF-L-glutamate  (cytosol_0)
   Genes: ACZ81_RS12280

4. 4-amino-4-deoxychorismate pyruvate-lyase, EC 4.1.3.38
   ADC => Pyruvate + H+ + ABEE  (cytosol_0)
   Genes: ACZ81_RS08580

5. 2 amino 4 hydroxy 6 hydroxymethyl 7 8 dihydropteridine diphosphate 4 aminobenzoate 2 amino 4 hydroxydihydropteridine 6 methenyltransferase, EC 2.5.1.15
   ABEE + 2-Amino-4-hydroxy-6-hydroxymethyl-7-8-dihydropteridinediphosphate => PPi + H+ + Dihydropteroate  (cytosol_0)
   Genes: ACZ81_RS09385

6. 2 amino 4 hydroxy 6 hydroxymethyl 7 8 dihydropteridine 4 aminobenzoate 2 amino 4 hydroxydihydropteridine 6 methenyltransferase, EC 2.5.1.15
   ABEE + 6-hydroxymethyl dihydropterin <=> H2O + Dihydropteroate  (cytosol_0)
   Genes: ACZ81_RS09385

7. GTP 8 9 hydrolase, EC 3.5.4.16
   H2O + GTP => Formamidopyrimidine nucleoside triphosphate  (cytosol_0)
   Genes: ACZ81_RS18145 or ACZ81_RS18665

8. formamidopyrimidine nucleoside triphosphate amidohydrolase, EC 3.5.4.16
   H2O + Formamidopyrimidine nucleoside triphosphate <=> Formate + H+ + 2,5-Diaminopyrimidine nucleoside triphosphate  (cytosol_0)
   Genes: ACZ81_RS18145 or ACZ81_RS18665

9. 2 5 Diaminopyrimidine nucleoside triphosphate mutase, EC 3.5.4.16
   2,5-Diaminopyrimidine nucleoside triphosphate <=> 2,5-Diamino-6-(5'-triphosphoryl-3',4'-trihydroxy-2'-oxopentyl)- amino-4-oxopyrimidine  (cytosol_0)
   Genes: ACZ81_RS18145 or ACZ81_RS18665

10. 2 Amino 4 hydroxy 6 erythro 1 2 3 trihydroxypropyl dihydropteridine triphosphate hydrolase, EC 3.5.4.16
   2,5-Diamino-6-(5'-triphosphoryl-3',4'-trihydroxy-2'-oxopentyl)- amino-4-oxopyrimidine => H2O + 7,8-Dihydroneopterin 3'-triphosphate  (cytosol_0)
   Genes: ACZ81_RS18145 or ACZ81_RS18665

11. Dihydroneopterin triphosphate pyrophosphatase, EC 3.6.1.-, 3.6.1.67
   H2O + 7,8-Dihydroneopterin 3'-triphosphate => PPi + 2 H+ + Dihydroneopterin phosphate  (cytosol_0)
   Genes: ACZ81_RS06390

12. 2 Amino 4 hydroxy 6 erythro 1 2 3 trihydroxypropyl dihydropteridine triphosphate phosphohydrolase alkaline optimum, EC 3.1.3.1
   3 H2O + 7,8-Dihydroneopterin 3'-triphosphate => 3 Phosphate + 3 H+ + Dihydroneopterin  (cytosol_0)
   Genes: ACZ81_RS17380 or ACZ81_RS13675

13. 2 amino 4 hydroxy 6 D erythro 1 2 3 trihydroxypropyl 7 8 dihydropteridine glycolaldehyde lyase, EC 4.1.2.25
   Dihydroneopterin <=> Glycolaldehyde + 6-hydroxymethyl dihydropterin  (cytosol_0)
   Genes: ACZ81_RS03295

14. ATP 2 amino 4 hydroxy 6 hydroxymethyl 7 8 dihydropteridine 6 pyrophosphotransferase, EC 2.7.6.3
   ATP + 6-hydroxymethyl dihydropterin => AMP + H+ + 2-Amino-4-hydroxy-6-hydroxymethyl-7-8-dihydropteridinediphosphate  (cytosol_0)
   Genes: ACZ81_RS03300 or ACZ81_RS17820

15. 7 aminomethyl 7 carbaguanine NADP plus oxidoreductase, EC 1.7.1.13
   2 NADP + Base Q <=> 2 NADPH + 3 H+ + 7-Cyano-7-deazaguanine  (cytosol_0)
   Genes: ACZ81_RS04765